EMBL GEMs Bacillus megaterium NBRC 15308 ATCC 14581: Transport
Organism: Bacillus megaterium NBRC 15308 ATCC 14581
113 reactions and 145 genes.
The model file names no subsystems; reactions are grouped by the subsystem or pathway that their identifiers have in BiGG, VMH, KEGG or MetaCyc, so a group may be only a fragment of its pathway.

1. 2  hydroxymethyl phenol transport inout via proton symport (2HXMPt6)
   H+ [extracellular space] + 2 Hydroxymethyl phenol [extracellular space] ⇌ H+ [cytosol] + 2 Hydroxymethyl phenol [cytosol]

2. 2 Phosphoglycolate transport inout via proton symport (2PGLYCt6)
   H+ [extracellular space] + 2-Phosphoglycolate [extracellular space] ⇌ 2-Phosphoglycolate [cytosol] + H+ [cytosol]

3. 3  AMP transport inout via proton symport (3AMPt6)
   3'-AMP [extracellular space] + H+ [extracellular space] ⇌ H+ [cytosol] + 3'-AMP [cytosol]

4. 3  CMP transport in via proton symport (3CMPt6)
   3'-cmp [extracellular space] + H+ [extracellular space] ⇌ H+ [cytosol] + 3'-cmp [cytosol]

5. Guanosine 3  phsophate transport inout via proton symport (3GMPt6)
   3'-GMP [extracellular space] + H+ [extracellular space] ⇌ H+ [cytosol] + 3'-GMP [cytosol]

6. 3  UMP transport in via proton symport (3UMPt6)
   3'-UMP [extracellular space] + H+ [extracellular space] ⇌ H+ [cytosol] + 3'-UMP [cytosol]

7. 4-hydroxy-L-threonine transport (4HTHRtex)
   4-Hydroxy-L-threonine [extracellular space] ⇌ 4-Hydroxy-L-threonine [periplasm]

8. L arabinitol transport via passive diffusion (ABTt_1)
   L Arabinitol [extracellular space] ⇌ L Arabinitol [cytosol]

9. Adenosine transport in via proton symport (ADNt2)
   Adenosine [extracellular space] + H+ [extracellular space] → Adenosine [cytosol] + H+ [cytosol]
   Genes: EQG57_RS18445 [WP_034650092_1]

10. Agmatine/putrescine antiporter (periplasm) (AGMPTRCtpp)
   Putrescine [cytosol] + Agmatine [periplasm] ⇌ Agmatine [cytosol] + Putrescine [periplasm]
   Genes: EQG57_RS13835 [WP_034651524_1] or EQG57_RS09125 [WP_034652933_1] or EQG57_RS18535 [WP_051975573_1]

11. L-arabinose transport via ABC system (ARBabc), EC 3.6.3.17
   ATP [cytosol] + H2O [cytosol] + L-Arabinose [extracellular space] → ADP [cytosol] + L-Arabinose [cytosol] + H+ [cytosol] + Phosphate [cytosol]
   Genes: EQG57_RS04740 [WP_034654044_1] or (EQG57_RS20425 [WP_013058617_1] and EQG57_RS04745 [WP_034654040_1] and EQG57_RS04740 [WP_034654044_1])

12. L-arabinose transport via proton symport (ARBt2r)
   L-Arabinose [extracellular space] + H+ [extracellular space] ⇌ L-Arabinose [cytosol] + H+ [cytosol]
   Genes: EQG57_RS27295 [WP_034648199_1]

13. Arbutin transport via PEPPyr PTS (ARBTpts)
   Phosphoenolpyruvate [cytosol] + Arbutin [extracellular space] → Arbutin 6-phosphate [cytosol] + Pyruvate [cytosol]

14. L aspartate reversible transport via proton symport (ASPt2r)
   L-Aspartate [extracellular space] + H+ [extracellular space] ⇌ L-Aspartate [cytosol] + H+ [cytosol]
   Genes: EQG57_RS13790 [WP_014459829_1]

15. Beta Alanine transport in via proton symport (BALAt2r)
   Beta-Alanine [extracellular space] + H+ [extracellular space] → Beta-Alanine [cytosol] + H+ [cytosol]
   Genes: EQG57_RS19920 [WP_013084495_1]

16. Butanesulfonate transport via ABC system (BUTSabc)
   ATP [cytosol] + H2O [cytosol] + Butanesulfonate [extracellular space] → ADP [cytosol] + H+ [cytosol] + Phosphate [cytosol] + Butanesulfonate [cytosol]
   Genes: EQG57_RS24665 [WP_034648719_1] and EQG57_RS24660 [WP_034648721_1] and EQG57_RS24670 [WP_051975558_1]

17. Cadmium transport out via ABC system (CD2abc1), EC 3.6.3.46
   ATP [cytosol] + Cadmium [cytosol] + H2O [cytosol] → ADP [cytosol] + H+ [cytosol] + Phosphate [cytosol] + Cadmium [extracellular space]
   Genes: EQG57_RS01960 [WP_034654778_1]

18. Cadminum transport out via antiport (CD2t4)
   Cadmium [cytosol] + H+ [extracellular space] + Potassium [extracellular space] → H+ [cytosol] + Potassium [cytosol] + Cadmium [extracellular space]
   Genes: EQG57_RS01975 [WP_034654781_1]

19. Choline transport via ABC system (CHLabc)
   ATP [cytosol] + H2O [cytosol] + Choline [extracellular space] → ADP [cytosol] + Choline [cytosol] + H+ [cytosol] + Phosphate [cytosol]
   Genes: EQG57_RS20400 [WP_013084593_1] and EQG57_RS20395 [WP_016765218_1]

20. Choline sulfate transport in via ABC system (CHOLSabc_1)
   ATP [cytosol] + H2O [cytosol] + Choline sulfate [extracellular space] → ADP [cytosol] + H+ [cytosol] + Phosphate [cytosol] + Choline sulfate [cytosol]

21. Cobalt transport via ABC system (COabc)
   ATP [cytosol] + H2O [cytosol] + Co2+ [extracellular space] → ADP [cytosol] + Co2+ [cytosol] + H+ [cytosol] + Phosphate [cytosol]
   Genes: EQG57_RS00815 [WP_013054954_1] and EQG57_RS00820 [WP_013081379_1] and EQG57_RS00825 [WP_016762726_1]

22. L-carnitine transport via ABC system (CRNabc)
   ATP [cytosol] + H2O [cytosol] + L-Carnitine [extracellular space] → ADP [cytosol] + L-Carnitine [cytosol] + H+ [cytosol] + Phosphate [cytosol]
   Genes: EQG57_RS20400 [WP_013084593_1] and EQG57_RS20395 [WP_016765218_1]

23. Chromate transport out via proton antiport (CRO4t3)
   H+ [extracellular space] + Chromate [cytosol] → H+ [cytosol] + Chromate [extracellular space]
   Genes: EQG57_RS16045 [WP_034650812_1] or EQG57_RS16040 [WP_034650813_1]

24. Cytosine transport in via proton symport (CSNt2)
   Cytosine [extracellular space] + H+ [extracellular space] → Cytosine [cytosol] + H+ [cytosol]
   Genes: EQG57_RS11670 [WP_034652233_1]

25. Copper export via ATPase (Cut1), EC 3.6.3.4
   ATP [cytosol] + Cu2+ [cytosol] + H2O [cytosol] → ADP [cytosol] + H+ [cytosol] + Phosphate [cytosol] + Cu2+ [extracellular space]
   Genes: EQG57_RS09725 [WP_034652804_1]

26. Cytidine transport in via proton symport (CYTDt2)
   Cytidine [extracellular space] + H+ [extracellular space] → Cytidine [cytosol] + H+ [cytosol]
   Genes: EQG57_RS04230 [WP_013055534_1] or EQG57_RS14980 [WP_013083603_1] or EQG57_RS18445 [WP_034650092_1]

27. D-alanine transport via proton symport (DALAt2r)
   D-Alanine [extracellular space] + H+ [extracellular space] ⇌ D-Alanine [cytosol] + H+ [cytosol]
   Genes: EQG57_RS04125 [WP_016763120_1] or EQG57_RS09125 [WP_034652933_1] or EQG57_RS07960 [WP_034653229_1] or EQG57_RS01760 [WP_034654734_1] or EQG57_RS02040 [WP_034654797_1]

28. Dodecanoate transport via proton symport (DDCAt2pp)
   Dodecanoate (n-C12:0) [periplasm] + H+ [periplasm] → Dodecanoate (n-C12:0) [cytosol] + H+ [cytosol]

29. Dextrin transport in via proton symport (DEXTRINt2)
   H+ [extracellular space] + Dextrin [extracellular space] → H+ [cytosol] + Dextrin [cytosol]

30. Dipeptide transport via ABC system  cgly (DIPEPabc15)
   ATP [cytosol] + H2O [cytosol] + Cys-Gly [extracellular space] → ADP [cytosol] + Cys-Gly [cytosol] + H+ [cytosol] + Phosphate [cytosol]
   Genes: WP_013056183.1 and EQG57_RS07475 [WP_016763509_1] and EQG57_RS07470 [WP_034653340_1] and EQG57_RS07460 [WP_080743093_1]

31. D-serine transport via proton symport (DSERt2)
   H+ [extracellular space] + D-Serine [extracellular space] ⇌ H+ [cytosol] + D-Serine [cytosol]
   Genes: EQG57_RS09125 [WP_034652933_1] or EQG57_RS07960 [WP_034653229_1] or EQG57_RS02040 [WP_034654797_1]

32. Ethanolamine transport inout via proton symport (ETHAt6)
   Ethanolamine [extracellular space] + H+ [extracellular space] → Ethanolamine [cytosol] + H+ [cytosol]
   Genes: eat [WP_034651664_1]

33. Ethanesulfonate transport via ABC system (ETHSabc)
   ATP [cytosol] + H2O [cytosol] + Ethanesulfonate [extracellular space] → ADP [cytosol] + H+ [cytosol] + Phosphate [cytosol] + Ethanesulfonate [cytosol]
   Genes: EQG57_RS24665 [WP_034648719_1] and EQG57_RS24660 [WP_034648721_1] and EQG57_RS24670 [WP_051975558_1]

34. Iron (II) transport via ABC system (FE2abc)
   ATP [cytosol] + H2O [cytosol] + Fe2+ [extracellular space] → ADP [cytosol] + Fe2+ [cytosol] + H+ [cytosol] + Phosphate [cytosol]
   Genes: obgE [WP_013085117_1] or EQG57_RS18370 [WP_034650113_1] or feoB [WP_034654089_1] or (EQG57_RS18375 [WP_013084241_1] and EQG57_RS18370 [WP_034650113_1])

35. Iron  III  dicitrate transport via ABC system (FEDCabc)
   ATP [cytosol] + H2O [cytosol] + 2 Citrate [extracellular space] + Fe3+ [extracellular space] → ADP [cytosol] + 2 Citrate [cytosol] + Fe3+ [cytosol] + H+ [cytosol] + Phosphate [cytosol]
   Genes: EQG57_RS26165 [WP_013085355_1] and EQG57_RS26160 [WP_029319259_1] and EQG57_RS26170 [WP_034648466_1]

36. Formate transport in via proton symport (FORt2)
   Formate [extracellular space] + H+ [extracellular space] → Formate [cytosol] + H+ [cytosol]
   Genes: EQG57_RS12710 [WP_034651885_1]

37. D-fructose transport via PEP:Pyr PTS (FRUpts)
   Phosphoenolpyruvate [cytosol] + D-Fructose [extracellular space] → D-Fructose 1-phosphate [cytosol] + Pyruvate [cytosol]
   Genes: EQG57_RS10720 [WP_034652554_1] or (EQG57_RS06635 [WP_013056011_1] and ptsP [WP_013082261_1] and EQG57_RS10720 [WP_034652554_1]) or (EQG57_RS06635 [WP_013056011_1] and EQG57_RS08015 [WP_013056296_1] and EQG57_RS08020 [WP_013056297_1] and EQG57_RS08025 [WP_013056298_1] and ptsP [WP_013082261_1] and EQG57_RS08010 [WP_014460796_1])

38. Fumarate reversible transport via symport (FUMt2r)
   Fumarate [extracellular space] + H+ [extracellular space] ⇌ Fumarate [cytosol] + H+ [cytosol]
   Genes: EQG57_RS04265 [WP_013081860_1] or EQG57_RS27335 [WP_034648188_1]

39. D-galactonate transport via proton symport, reversible (GALCTNt2r)
   D-Galactonate [extracellular space] + H+ [extracellular space] ⇌ D-Galactonate [cytosol] + H+ [cytosol]
   Genes: EQG57_RS19160 [WP_034649896_1] or EQG57_RS08760 [WP_034653028_1]

40. D galactose transport in via proton symport (GALt2)
   D-Galactose [extracellular space] + H+ [extracellular space] → D-Galactose [cytosol] + H+ [cytosol]
   Genes: EQG57_RS27295 [WP_034648199_1]

41. Galactitol transport via PEP:Pyr PTS (GALTpts)
   Phosphoenolpyruvate [cytosol] + Galactitol [extracellular space] → Galactitol 1-phosphate [cytosol] + Pyruvate [cytosol]
   Genes: EQG57_RS16915 [WP_013057898_1] and EQG57_RS16920 [WP_013057899_1] and EQG57_RS16930 [WP_016764838_1]

42. D-galacturonate transport via proton symport, reversible (GALURt2r)
   D-Galacturonate [extracellular space] + H+ [extracellular space] ⇌ D-Galacturonate [cytosol] + H+ [cytosol]
   Genes: EQG57_RS08760 [WP_034653028_1]

43. D gluconate transport via proton symport (GLCNt2ir)
   H+ [extracellular space] + D Gluconate [extracellular space] → H+ [cytosol] + D Gluconate [cytosol]
   Genes: EQG57_RS08775 [WP_051975619_1]

44. D-gluconate transport via proton symport, reversible (GLCNt2r)
   D-Gluconate [extracellular space] + H+ [extracellular space] ⇌ D-Gluconate [cytosol] + H+ [cytosol]
   Genes: EQG57_RS08775 [WP_051975619_1]

45. D-glucose transport via PEP:Pyr PTS (GLCpts)
   Phosphoenolpyruvate [cytosol] + D-Glucose [extracellular space] → D-Glucose 6-phosphate [cytosol] + Pyruvate [cytosol]
   Genes: (EQG57_RS20860 [WP_013084668_1] and EQG57_RS27205 [WP_013085516_1]) or (ptsG [WP_013056010_1] and EQG57_RS06635 [WP_013056011_1] and ptsP [WP_013082261_1])

46. D-glucuronate transport via proton symport, reversible (GLCURt2r)
   D-Glucuronate [extracellular space] + H+ [extracellular space] ⇌ D-Glucuronate [cytosol] + H+ [cytosol]
   Genes: EQG57_RS08760 [WP_034653028_1]

47. L-glutamine transport via ABC system (GLNabc), EC 3.6.3.21
   ATP [cytosol] + H2O [cytosol] + L-Glutamine [extracellular space] → ADP [cytosol] + L-Glutamine [cytosol] + H+ [cytosol] + Phosphate [cytosol]
   Genes: (EQG57_RS02790 [WP_013081645_1] and EQG57_RS02800 [WP_013081647_1] and EQG57_RS02795 [WP_016762949_1]) or (EQG57_RS01640 [WP_034654705_1] and EQG57_RS01645 [WP_034654707_1] and EQG57_RS01650 [WP_034654709_1] and EQG57_RS01655 [WP_034654711_1])

48. L-glutamate transport via ABC system (GLUabc), EC 3.6.3.21
   ATP [cytosol] + H2O [cytosol] + L-Glutamate [extracellular space] → ADP [cytosol] + L-Glutamate [cytosol] + H+ [cytosol] + Phosphate [cytosol]
   Genes: EQG57_RS19340 [WP_034649845_1] and EQG57_RS19335 [WP_034649848_1]

49. L glutamate transport via proton symport  reversible (GLUt2r)
   L-Glutamate [extracellular space] + H+ [extracellular space] ⇌ L-Glutamate [cytosol] + H+ [cytosol]
   Genes: EQG57_RS13790 [WP_014459829_1] or gltT [WP_016762884_1] or EQG57_RS05375 [WP_028407730_1] or EQG57_RS20995 [WP_034649358_1] or gltP [WP_034650413_1]

50. Na+/glutamate symport (GLUt4)
   L-Glutamate [extracellular space] + Sodium [extracellular space] → L-Glutamate [cytosol] + Sodium [cytosol]
   Genes: gltT [WP_016762884_1] or EQG57_RS05375 [WP_028407730_1] or EQG57_RS10210 [WP_034652681_1]

51. Glycine betaine transport via ABC system (GLYBabc)
   ATP [cytosol] + H2O [cytosol] + Glycine betaine [extracellular space] → ADP [cytosol] + Glycine betaine [cytosol] + H+ [cytosol] + Phosphate [cytosol]
   Genes: (EQG57_RS20400 [WP_013084593_1] and EQG57_RS20395 [WP_016765218_1]) or (EQG57_RS07810 [WP_034653260_1] and EQG57_RS07805 [WP_034653262_1] and EQG57_RS07800 [WP_034653264_1])

52. Glycine betaine transport via proton symport, reversible (GLYBt2r)
   Glycine betaine [extracellular space] + H+ [extracellular space] ⇌ Glycine betaine [cytosol] + H+ [cytosol]
   Genes: EQG57_RS28660 [WP_034655709_1]

53. Sn-Glycerol 3-phosphate transport via ABC system (GLYC3Pabc), EC 3.6.3.20
   ATP [cytosol] + H2O [cytosol] + Glycerol 3-phosphate [extracellular space] → ADP [cytosol] + Glycerol 3-phosphate [cytosol] + H+ [cytosol] + Phosphate [cytosol]
   Genes: EQG57_RS02400 [WP_016762892_1] and EQG57_RS02405 [WP_034654663_1] and EQG57_RS02410 [WP_034657148_1]

54. Hexadecanoate transport via proton symport (HDCAt2pp)
   H+ [periplasm] + Hexadecanoate (n-C16:0) [periplasm] → H+ [cytosol] + Hexadecanoate (n-C16:0) [cytosol]
   Genes: EQG57_RS26930 [WP_025752493_1]

55. Hexanesulfonate transport via ABC system (HEXSabc)
   ATP [cytosol] + H2O [cytosol] + Hexanesulfonate [extracellular space] → ADP [cytosol] + H+ [cytosol] + Phosphate [cytosol] + Hexanesulfonate [cytosol]
   Genes: EQG57_RS24665 [WP_034648719_1] and EQG57_RS24660 [WP_034648721_1] and EQG57_RS24670 [WP_051975558_1]

56. L histidine reversible transport via proton symport (HISt2r)
   H+ [extracellular space] + L-Histidine [extracellular space] ⇌ H+ [cytosol] + L-Histidine [cytosol]
   Genes: EQG57_RS10280 [WP_034652669_1] or aimA [WP_034655096_1] or EQG57_RS18535 [WP_051975573_1]

57. Hydroquinone transport inout via proton symport (HQNt6)
   H+ [extracellular space] + Hydroquinone [extracellular space] ⇌ H+ [cytosol] + Hydroquinone [cytosol]

58. L isoleucine reversible transport via proton symport (ILEt2r)
   H+ [extracellular space] + L-Isoleucine [extracellular space] ⇌ H+ [cytosol] + L-Isoleucine [cytosol]
   Genes: brnQ [WP_034651532_1]

59. Isethionate transport via ABC system (ISTNTabc)
   ATP [cytosol] + H2O [cytosol] + Isethionate [extracellular space] → ADP [cytosol] + H+ [cytosol] + Phosphate [cytosol] + Isethionate [cytosol]
   Genes: EQG57_RS24665 [WP_034648719_1] and EQG57_RS24660 [WP_034648721_1] and EQG57_RS24670 [WP_051975558_1]

60. Potassium transport via uniport (facilitated diffusion) (Kt1)
   Potassium [extracellular space] → Potassium [cytosol]
   Genes: EQG57_RS25755 [WP_013085298_1]

61. Cysteate transport via ABC system (LCYSTabc)
   ATP [cytosol] + H2O [cytosol] + L-Cysteate [extracellular space] → ADP [cytosol] + H+ [cytosol] + Phosphate [cytosol] + L-Cysteate [cytosol]
   Genes: EQG57_RS24665 [WP_034648719_1] and EQG57_RS24660 [WP_034648721_1] and EQG57_RS24670 [WP_051975558_1]

62. L leucine reversible transport via proton symport (LEUt2r)
   H+ [extracellular space] + L-Leucine [extracellular space] ⇌ H+ [cytosol] + L-Leucine [cytosol]
   Genes: brnQ [WP_034651532_1]

63. L LACt3 (L_LACt3)
   L-Lactate [cytosol] + H+ [extracellular space] → H+ [cytosol] + L-Lactate [extracellular space]
   Genes: EQG57_RS12850 [WP_034651832_1]

64. L lysine transport out via proton antiport reversible (LYSt3r)
   L-Lysine [cytosol] + H+ [extracellular space] → H+ [cytosol] + L-Lysine [extracellular space]
   Genes: EQG57_RS16670 [WP_016764799_1] or EQG57_RS11015 [WP_034652475_1]

65. Malate HNa lactate antiporter (MALt10)
   L-Lactate [cytosol] + Sodium [cytosol] + 2 H+ [extracellular space] + L-Malate [extracellular space] → 2 H+ [cytosol] + L-Malate [cytosol] + L-Lactate [extracellular space] + Sodium [extracellular space]
   Genes: nhaC [WP_016763867_1]

66. L malate reversible transport via proton symport (MALt2r)
   H+ [extracellular space] + L-Malate [extracellular space] ⇌ H+ [cytosol] + L-Malate [cytosol]
   Genes: EQG57_RS04265 [WP_013081860_1] or EQG57_RS27335 [WP_034648188_1]

67. Namalate symporter (MALt4)
   L-Malate [extracellular space] + Sodium [extracellular space] → L-Malate [cytosol] + Sodium [cytosol]
   Genes: EQG57_RS10325 [WP_034652656_1]

68. Na+/malate symporter (MALt5)
   L-Malate [extracellular space] + Sodium [extracellular space] → L-Malate [periplasm] + Sodium [periplasm]

69. Maltose transport via ABC system (MALTabc), EC 3.6.3.19
   ATP [cytosol] + H2O [cytosol] + Maltose [extracellular space] → ADP [cytosol] + H+ [cytosol] + Maltose [cytosol] + Phosphate [cytosol]
   Genes: EQG57_RS14615 [WP_034651251_1] and EQG57_RS14610 [WP_034651254_1] and EQG57_RS14605 [WP_034651257_1]

70. MALTHPabc
   ATP [cytosol] + H2O [cytosol] + Maltoheptaose [extracellular space] → ADP [cytosol] + H+ [cytosol] + Maltoheptaose [cytosol] + Phosphate [cytosol]

71. L-methionine transport via ABC system (METabc)
   ATP [cytosol] + H2O [cytosol] + L-Methionine [extracellular space] → ADP [cytosol] + H+ [cytosol] + L-Methionine [cytosol] + Phosphate [cytosol]
   Genes: (EQG57_RS26080 [WP_013059649_1] and EQG57_RS26085 [WP_016765829_1] and EQG57_RS26090 [WP_034648485_1]) or (EQG57_RS10365 [WP_013056770_1] and EQG57_RS10360 [WP_016763882_1] and EQG57_RS10370 [WP_016763883_1] and EQG57_RS14945 [WP_034651162_1] and EQG57_RS10355 [WP_034652647_1])

72. L methionine S oxide transport via ABC system (METSabc)
   ATP [cytosol] + H2O [cytosol] + L Methionine S oxide [extracellular space] → ADP [cytosol] + H+ [cytosol] + Phosphate [cytosol] + L Methionine S oxide [cytosol]
   Genes: (EQG57_RS26080 [WP_013059649_1] and EQG57_RS26085 [WP_016765829_1] and EQG57_RS26090 [WP_034648485_1]) or (EQG57_RS10365 [WP_013056770_1] and EQG57_RS10360 [WP_016763882_1] and EQG57_RS10370 [WP_016763883_1] and EQG57_RS14945 [WP_034651162_1] and EQG57_RS10355 [WP_034652647_1])

73. Magnesium transport in/out via permease (no H+) (MGt5)
   Magnesium [extracellular space] → Magnesium [cytosol]
   Genes: corA [WP_013055874_1] or mgtE [WP_013081775_1] or corA [WP_034649974_1] or EQG57_RS18135 [WP_034650164_1]

74. Manganese transport via ABC system (MNabc), EC 3.6.3.35
   ATP [cytosol] + H2O [cytosol] + Mn2+ [extracellular space] → ADP [cytosol] + H+ [cytosol] + Mn2+ [cytosol] + Phosphate [cytosol]
   Genes: EQG57_RS25460 [WP_013085271_1] or (EQG57_RS23740 [WP_013059208_1] and EQG57_RS23745 [WP_013059209_1])

75. Mannitol transport via PEP:Pyr PTS (MNLpts)
   Phosphoenolpyruvate [cytosol] + D-Mannitol [extracellular space] → D-Mannitol 1-phosphate [cytosol] + Pyruvate [cytosol]

76. Manganese transport in via proton symport (MNt2)
   H+ [extracellular space] + Mn2+ [extracellular space] → H+ [cytosol] + Mn2+ [cytosol]
   Genes: EQG57_RS13295 [WP_013057219_1] or EQG57_RS04905 [WP_034653999_1]

77. Methanesulfonate transport via ABC system (MSO3abc)
   ATP [cytosol] + H2O [cytosol] + Methanesulfonate [extracellular space] → ADP [cytosol] + H+ [cytosol] + Methanesulfonate [cytosol] + Phosphate [cytosol]
   Genes: EQG57_RS24665 [WP_034648719_1] and EQG57_RS24660 [WP_034648721_1] and EQG57_RS24670 [WP_051975558_1]

78. Sodium proton antiporter (H:NA is 2) (NAt3_2)
   Sodium [cytosol] + 2 H+ [extracellular space] → 2 H+ [cytosol] + Sodium [extracellular space]
   Genes: EQG57_RS25890 [WP_016765810_1]

79. Ammonia ireversible transport (periplasm) (NH4tpp_1)
   H+ [periplasm] + Ammonium [periplasm] → H+ [cytosol] + Ammonium [cytosol]
   Genes: EQG57_RS13815 [WP_013083425_1]

80. Nickel transport via ABC system (NIabc), EC 3.6.3.24
   ATP [cytosol] + H2O [cytosol] + Nickel [extracellular space] → ADP [cytosol] + H+ [cytosol] + Nickel [cytosol] + Phosphate [cytosol]
   Genes: EQG57_RS01725 [WP_034654730_1]

81. Nitrate transport in via proton symport (NO3t2)
   H+ [extracellular space] + Nitrate [extracellular space] → H+ [cytosol] + Nitrate [cytosol]
   Genes: WP_080743098.1

82. Ornithine transport in via proton symport (ORNt2)
   H+ [extracellular space] + L Ornithine [extracellular space] → H+ [cytosol] + L Ornithine [cytosol]
   Genes: EQG57_RS03645 [WP_013081760_1]

83. L phenylalanine reversible transport via proton symport (PHEt2r)
   H+ [extracellular space] + L-Phenylalanine [extracellular space] ⇌ H+ [cytosol] + L-Phenylalanine [cytosol]
   Genes: EQG57_RS18535 [WP_051975573_1]

84. Phosphate transport via ABC system (PIabc), EC 3.6.3.27
   ATP [cytosol] + H2O [cytosol] + Phosphate [extracellular space] → ADP [cytosol] + H+ [cytosol] + 2 Phosphate [cytosol]
   Genes: EQG57_RS04180 [WP_034654219_1]

85. L-proline transport via ABC system (PROabc)
   ATP [cytosol] + H2O [cytosol] + L-Proline [extracellular space] → ADP [cytosol] + H+ [cytosol] + Phosphate [cytosol] + L-Proline [cytosol]
   Genes: (EQG57_RS20400 [WP_013084593_1] and EQG57_RS20395 [WP_016765218_1]) or (EQG57_RS07810 [WP_034653260_1] and EQG57_RS07805 [WP_034653262_1] and EQG57_RS07800 [WP_034653264_1])

86. Riboflavin transport in via proton symport (RIBFLVt2)
   H+ [extracellular space] + Riboflavin [extracellular space] → H+ [cytosol] + Riboflavin [cytosol]
   Genes: EQG57_RS22580 [WP_013084915_1]

87. L serine reversible transport via proton symport (SERt2r)
   H+ [extracellular space] + L-Serine [extracellular space] ⇌ H+ [cytosol] + L-Serine [cytosol]
   Genes: EQG57_RS07960 [WP_034653229_1] or EQG57_RS02040 [WP_034654797_1]

88. Sulfate transport in via proton symport (SO4t2)
   H+ [extracellular space] + Sulfate [extracellular space] → H+ [cytosol] + Sulfate [cytosol]
   Genes: cysP [WP_016765794_1] or EQG57_RS20890 [WP_034649384_1] or EQG57_RS13675 [WP_034651579_1] or EQG57_RS08250 [WP_034653151_1]

89. Spermidine transport via ABC system (SPMDabc), EC 3.6.3.31
   ATP [cytosol] + H2O [cytosol] + Spermidine [extracellular space] → ADP [cytosol] + H+ [cytosol] + Phosphate [cytosol] + Spermidine [cytosol]
   Genes: EQG57_RS01045 [WP_013054987_1] and EQG57_RS01050 [WP_013054988_1] and EQG57_RS01055 [WP_034654874_1] and EQG57_RS01040 [WP_034654876_1]

90. Sulfur diffusion (St)
   Sulfur [extracellular space] ⇌ Sulfur [cytosol]
   Genes: none (spontaneous)

91. Sucrose transport via PEP:Pyr PTS (SUCpts)
   Phosphoenolpyruvate [cytosol] + Sucrose [extracellular space] → Pyruvate [cytosol] + Sucrose 6-phosphate [cytosol]
   Genes: (EQG57_RS06635 [WP_013056011_1] and ptsP [WP_013082261_1] and EQG57_RS20850 [WP_034649390_1]) or (EQG57_RS06635 [WP_013056011_1] and ptsP [WP_013082261_1] and EQG57_RS04515 [WP_034654098_1])

92. Sulfoacetate transport via ABC system (SULAabc)
   ATP [cytosol] + H2O [cytosol] + Sulfoacetate [extracellular space] → ADP [cytosol] + H+ [cytosol] + Phosphate [cytosol] + Sulfoacetate [cytosol]
   Genes: EQG57_RS24665 [WP_034648719_1] and EQG57_RS24660 [WP_034648721_1] and EQG57_RS24670 [WP_051975558_1]

93. Tartrate/succinate antiporter (TARTRt7)
   Succinate [cytosol] + L-tartrate [extracellular space] ⇌ L-tartrate [cytosol] + Succinate [extracellular space]

94. Taurine transport via ABC system (TAURabc), EC 3.6.3.36
   ATP [cytosol] + H2O [cytosol] + Taurine [extracellular space] → ADP [cytosol] + H+ [cytosol] + Phosphate [cytosol] + Taurine [cytosol]
   Genes: EQG57_RS24665 [WP_034648719_1] and EQG57_RS24660 [WP_034648721_1] and EQG57_RS24670 [WP_051975558_1]

95. Thymidine transport in via proton symport (THMDt2)
   H+ [extracellular space] + Thymidine [extracellular space] → H+ [cytosol] + Thymidine [cytosol]
   Genes: EQG57_RS04230 [WP_013055534_1] or EQG57_RS14980 [WP_013083603_1] or EQG57_RS18445 [WP_034650092_1]

96. Trehalose transport via PEP:Pyr PTS (TREpts), EC 2.7.1.69
   Phosphoenolpyruvate [cytosol] + Trehalose [extracellular space] → Pyruvate [cytosol] + Alpha,alpha'-Trehalose 6-phosphate [cytosol]
   Genes: EQG57_RS06635 [WP_013056011_1] and ptsP [WP_013082261_1] and treP [WP_034654009_1]

97. L tryptophan reversible transport via proton symport (TRPt2r)
   H+ [extracellular space] + L-Tryptophan [extracellular space] ⇌ H+ [cytosol] + L-Tryptophan [cytosol]
   Genes: EQG57_RS03005 [WP_034654488_1] or EQG57_RS18535 [WP_051975573_1]

98. L tyrosine reversible transport via proton symport (TYRt2r)
   H+ [extracellular space] + L-Tyrosine [extracellular space] ⇌ H+ [cytosol] + L-Tyrosine [cytosol]
   Genes: EQG57_RS18535 [WP_051975573_1]

99. Uracil transport in via proton symport (URAt2)
   H+ [extracellular space] + Uracil [extracellular space] → H+ [cytosol] + Uracil [cytosol]
   Genes: EQG57_RS22050 [WP_034649161_1] or EQG57_RS17615 [WP_034650293_1]

100. Urate permease (URATEt_1)
   H+ [extracellular space] + Urate [extracellular space] ⇌ H+ [cytosol] + Urate [cytosol]
   Genes: EQG57_RS13265 [WP_034651686_1]

101. L valine reversible transport via proton symport (VALt2r)
   H+ [extracellular space] + L-Valine [extracellular space] ⇌ H+ [cytosol] + L-Valine [cytosol]
   Genes: brnQ [WP_034651532_1]

102. Xanthine transport in via proton symport (XANt2)
   H+ [extracellular space] + Xanthine [extracellular space] → H+ [cytosol] + Xanthine [cytosol]
   Genes: EQG57_RS07350 [WP_034653364_1]

103. D-xylose transport in via proton symport (XYLt2)
   H+ [extracellular space] + D-Xylose [extracellular space] → H+ [cytosol] + D-Xylose [cytosol]
   Genes: EQG57_RS27295 [WP_034648199_1] or EQG57_RS18330 [WP_034650119_1] or xylE [WP_034652845_1]

104. Calcium efflux  via ABC system (CA2abc1), EC 3.6.3, 3.6.3.8
   ATP [cytosol] + Calcium [cytosol] + H2O [cytosol] → ADP [cytosol] + H+ [cytosol] + Phosphate [cytosol] + Calcium [extracellular space]
   Genes: EQG57_RS22000 [WP_016765432_1]

105. Calcium transport inout via proton antiporter (CAt4)
   Calcium [cytosol] + H+ [extracellular space] ⇌ H+ [cytosol] + Calcium [extracellular space]
   Genes: cax [WP_016762856_1]

106. Citrate transport in via Ca complex (CITt14)
   Calcium [extracellular space] + Citrate [extracellular space] + H+ [extracellular space] → Calcium [cytosol] + Citrate [cytosol] + H+ [cytosol]
   Genes: EQG57_RS04365 [WP_034654158_1]

107. Nitrite transport in via proton symport, reversible (NO2t2r)
   H+ [extracellular space] + Nitrite [extracellular space] ⇌ H+ [cytosol] + Nitrite [cytosol]
   Genes: EQG57_RS05945 [WP_080743088_1]

108. Nitrite transport out via proton antiport (NO2t3)
   Nitrite [cytosol] + H+ [extracellular space] → H+ [cytosol] + Nitrite [extracellular space]
   Genes: EQG57_RS03995 [WP_034654269_1] or EQG57_RS05945 [WP_080743088_1]

109. Nitrate transport in via nitrite antiport (NO3t7)
   Nitrite [cytosol] + Nitrate [extracellular space] → Nitrate [cytosol] + Nitrite [extracellular space]
   Genes: EQG57_RS03995 [WP_034654269_1]

110. D-ribose transport via ABC system (RIBabc), EC 3.6.3.17
   ATP [cytosol] + H2O [cytosol] + D-Ribose [extracellular space] → ADP [cytosol] + H+ [cytosol] + Phosphate [cytosol] + D-Ribose [cytosol]
   Genes: rbsD [WP_013055631_1] and rbsB [WP_013055634_1] and EQG57_RS04715 [WP_013081941_1] and rbsC [WP_025749709_1]

111. D ribose transport out via ABC system (RIBabc1)
   ATP [cytosol] + H2O [cytosol] + D-Ribose [cytosol] → ADP [cytosol] + H+ [cytosol] + Phosphate [cytosol] + D-Ribose [extracellular space]
   Genes: rbsD [WP_013055631_1] and rbsB [WP_013055634_1] and EQG57_RS04715 [WP_013081941_1] and rbsC [WP_025749709_1]

112. Zinc transport out via antiport (ZN2t4)
   Zinc [cytosol] + H+ [extracellular space] + Potassium [extracellular space] → H+ [cytosol] + Potassium [cytosol] + Zinc [extracellular space]
   Genes: EQG57_RS01975 [WP_034654781_1]

113. Zinc transport via ABC system (ZNabc), EC 3.6.3.5
   ATP [cytosol] + H2O [cytosol] + Zinc [extracellular space] → ADP [cytosol] + H+ [cytosol] + Phosphate [cytosol] + Zinc [cytosol]
   Genes: EQG57_RS25460 [WP_013085271_1] or (EQG57_RS23740 [WP_013059208_1] and EQG57_RS23745 [WP_013059209_1])